AGORA2 Escherichia coli APEC O78: genome-scale metabolic model of Escherichia coli APEC O78 (version 2.01)
AGORA2 reconstructs the metabolism of human-associated microbes: drafts from KBase/ModelSEED refined with the DEMETER pipeline (Heinken et al. 2023, PMID 36658342).

The model has 3619 reactions, 3128 metabolites and 1395 genes. Metabolites by compartment: cytosol 1998, extracellular space 565, periplasm 565.

Subsystems (reactions, genes):
- Transport, periplasmatic: 1164, 0
- Exchange/demand reaction: 585, 110
- Glycerophospholipid metabolism: 203, 70
- Drug metabolism: 185, 4
- Fatty acid synthesis: 133, 15
- Nucleotide interconversion: 85, 72
- Arginine and proline metabolism: 46, 68
- Reactions with no subsystem: 41, 19
- Cell wall biosynthesis: 39, 36
- Glycolysis/gluconeogenesis: 38, 69
- Phenylalanine metabolism: 35, 39
- Xenobiotics metabolism: 35, 40
- Pyruvate metabolism: 34, 68
- Valine, leucine, and isoleucine metabolism: 32, 38
- Lipopolysaccharide biosynthesis: 31, 30
- Pentose and glucuronate interconversions: 30, 51
- Pentose phosphate pathway: 30, 44
- Methionine and cysteine metabolism: 30, 40
- Folate metabolism: 29, 32
- Ubiquinone and other terpenoid-quinone biosynthesis: 28, 18
- Fructose and mannose metabolism: 28, 58
- Starch and sucrose metabolism: 27, 34
- Citric acid cycle: 26, 40
- Flavonoid, isoflavonoid, and polyphenol metabolism: 23, 21
- Pyrimidine synthesis: 23, 22
- Glycine, serine, alanine, and threonine metabolism: 22, 38
- Lysine metabolism: 21, 24
- Fatty acid oxidation: 21, 23
- Vitamin B12 metabolism: 21, 14
- NAD metabolism: 21, 27
- Glyoxylate and dicarboxylate metabolism: 20, 40
- Terpenoid backbone biosynthesis: 20, 16
- Tyrosine metabolism: 19, 29
- Biotin metabolism: 19, 13
- Tryptophan metabolism: 18, 28
- Peptide metabolism: 18, 11
- Purine catabolism: 17, 25
- Aminosugar metabolism: 17, 29
- Propanoate metabolism: 16, 32
- Histidine metabolism: 16, 18
- Pyrimidine catabolism: 15, 16
- Miscellaneous: 15, 27
- Vitamin B2 metabolism: 15, 17
- Thiamine metabolism: 15, 22
- Galactose metabolism: 15, 20
- Vitamin B6 metabolism: 14, 17
- CoA synthesis: 13, 11
- Glutamate metabolism: 13, 23
- Sulfur metabolism: 13, 21
- Purine synthesis: 13, 14
- Glutathione metabolism: 12, 25
- Alanine and aspartate metabolism: 12, 17
- Sphingolipid metabolism: 10, 6
- Butanoate metabolism: 9, 10
- Urea cycle: 9, 19
- Heme synthesis: 9, 11
- Inositol phosphate metabolism: 9, 9
- Ascorbate and aldarate metabolism: 8, 11
- Beta-alanine metabolism: 8, 18
- Nitrogen metabolism: 7, 7
- Aminobenzoate degradation: 6, 7
- Bile acid metabolism: 6, 2
- Plant polysaccharide degradation: 6, 6
- Nucleotide sugar metabolism: 6, 11
- N-glycan degradation: 6, 6
- Others: 6, 9
- Vitamin A metabolism: 6, 11
- Methane metabolism: 5, 6
- O-glycan degradation: 5, 3
- Unassigned: 5, 9
- Nucleotide salvage pathway: 4, 6
- Phenylpropanoid biosynthesis: 4, 2
- Cholesterol metabolism: 4, 4
- Squalene and cholesterol synthesis: 4, 7
- Geraniol degradation: 4, 9
- Fluorobenzoate degradation: 3, 1
- Benzoate degradation: 3, 2
- Tetrahydrobiopterin metabolism: 3, 2
- Fatty acid biosynthesis: 3, 2
- ROS detoxification: 3, 9
- Zeatin biosynthesis: 2, 2
- Toluene degradation: 2, 3
- Atrazine degradation: 2, 2
- Oxidative phosphorylation: 2, 4
- Steroid metabolism: 2, 4
- Biosynthesis of siderophore group nonribosomal peptides: 2, 3
- Polyketide sugar unit biosynthesis: 2, 2
- Primary amine metabolism: 2, 2
- Diterpenoid biosynthesis: 2, 1
- tRNA Charging: 2, 3
- Bile acid synthesis: 2, 9
- Taurine and hypotaurine metabolism: 2, 6
- Histone phosphorylation: 2, 5
- Limonene and pinene degradation: 2, 3
- Naphthalene degradation: 2, 4
- CoA catabolism: 2, 3
- Selenoamino acid metabolism: 2, 4
- Carbon fixation pathways in prokaryotes: 1, 4
- Glycine, serine and threonine metabolism: 1, 1
- Transport, extracellular: 1, 0
- C5-branched dibasic acid metabolism: 1, 2
- Nicotine degradation: 1, 1
- Heparan sulfate degradation: 1, 1
- Glycosphingolipid metabolism: 1, 1
- Arachidonic acid metabolism: 1, 2
- D-Arginine and D-ornithine metabolism: 1, 2
- Cyanoamino acid metabolism: 1, 3
- Lipoate metabolism: 1, 2
- Carbon fixation in photosynthetic organisms: 1, 1
- Isoquinoline alkaloid biosynthesis: 1, 1